One subsystem of metaCycRxns (SysBioChalmers/RAVEN), a genome-scale metabolic model of an organism or community that the file does not name: 8 reactions.

reaction | equation | compartment | EC | gene rule | PMID
deacetylisoipecoside dopamine-lyase | Dopamine + Secologanin -> Deacetylisoipecoside + H2O | several | 4.3.3.3 | - | -
RXN-13790 | Deacetylisoipecoside + S-Adenosyl-L-methionine -> S-Adenosyl-homocysteine + 6-O-methyl-N-deacetylisoipecoside + H+ | several | - | - | -
RXN-13791 | 6-O-methyl-N-deacetylisoipecoside + H2O -> 6-O-methyl-N-deacetylisoipecoside aglycon + D-Glucose | several | - | - | -
RXN-13792 | 6-O-methyl-N-deacetylisoipecoside aglycon + S-Adenosyl-L-methionine -> S-Adenosyl-homocysteine + 6,7-O,O-dimethyl-N-deacetylisoipecoside aglycon + H+ | several | - | - | -
RXN-13793 | 6,7-O,O-dimethyl-N-deacetylisoipecoside aglycon -> protoemetine | several | - | - | -
RXN-13794 | protoemetine + Dopamine -> 7'-O-demethylcephaeline + H2O | several | - | - | -
RXN-13795 | 7'-O-demethylcephaeline + S-Adenosyl-L-methionine -> S-Adenosyl-homocysteine + Cephaeline + H+ | several | - | - | -
RXN-13796 | Cephaeline + S-Adenosyl-L-methionine -> S-Adenosyl-homocysteine + Emetine + H+ | several | - | - | -

Subsystem: emetine biosynthesis